Cysteine Metabolism in Lactobacillus saerimneri DSM 16049
Subsystem of EMBL GEMs Lactobacillus saerimneri DSM 16049, a genome-scale metabolic model of Lactobacillus saerimneri DSM 16049. It holds 7 reactions and 4 genes.
The model file names no subsystems; reactions are grouped by the subsystem or pathway that their identifiers have in BiGG, VMH, KEGG or MetaCyc, so a group may be only a fragment of its pathway.

- Cys-Gly + H2O → L-Cysteine + Glycine in the cytosol. Alanyl aminopeptidase (cys-gly) (EC 3.4.13.18), encoded by WP_027826414.1 or WP_027826953.1.
- O-Acetyl-L-serine + Reduced thioredoxin + Thiosulfate ⇌ Acetate + L-Cysteine + H+ + Sulfite + Oxidized thioredoxin in the cytosol. Cysteine synthase  Thiosulfate (EC 2.5.1.47, 2.5.1.49, 4.2.99.8), no gene assigned.
- L-Cysteine → L-Alanine + Sulfur in the cytosol. Cysteine desulfurase, encoded by WP_027826414.1.
- H2O + Adenosine 3',5'-bisphosphate → AMP + Phosphate in the cytosol. 3',5'-bisphosphate nucleotidase (EC 3.1.3.7), no gene assigned.
- ATP + GTP + H2O + Sulfate → Adenosine 5'-phosphosulfate + GDP + Phosphate + Diphosphate in the cytosol. Sulfate adenyltransferase (EC 2.7.7.4), encoded by tuf.
- Adenosine 5'-phosphosulfate + ATP → ADP + H+ + 3'-Phosphoadenylyl sulfate in the cytosol. Adenylyl-sulfate kinase (EC 2.7.1.25), no gene assigned.
- Acetyl-CoA + L-Serine ⇌ O-Acetyl-L-serine + CoA in the cytosol. Serine O-acetyltransferase (EC 2.3.1.30), encoded by WP_027826603.1.

Genes: WP_027826414.1, WP_027826953.1, tuf, WP_027826603.1